Path2Models BMID000000142602: Dioxin degradation
Organism: Pantoea ananatis PA13
1 reaction and 1 gene.
The model assigns no subsystems; reactions are grouped by the KEGG pathway of their KEGG reaction, so a group may be only a fragment of its pathway. Arrows are two-way because the pipeline did not curate directions.

1. acetaldehyde:NAD+ oxidoreductase (CoA-acetylating) (MNXR353_i), EC 1.2.1.10
   H(+) + NADH(2-) + acetyl-CoA(4-) <-> CoA + acetaldehyde + NAD(+)  (intracellular)
   Genes: adhE